One subsystem of Clostridium_tetani_E88_SEED_model (yw595/SEED), a genome-scale metabolic model of Clostridium tetani E88: 6 reactions and 6 genes.

reaction | equation | compartment | EC | gene rule | PMID
ATP:thiamin pyrophosphotransferase | ATP + Thiamin ⇌ AMP + TPP | cytosol | 2.7.6.2 | peg.1082 | -
4-amino-5-hydroxymethyl-2-methylpyrimidine synthetase | H2O + AIR ⇌ 0.5 O2 + Phosphate + 2 H+ + Glycolaldehyde + Toxopyrimidine | cytosol | - | peg.711 | -
ATP:4-amino-5-hydroxymethyl-2-methylpyrimidine 5-phosphotransferase | ATP + Toxopyrimidine ⇌ ADP + 4-Amino-5-phosphomethyl-2-methylpyrimidine | cytosol | 2.7.1.49 | peg.1569 | -
ATP:4-amino-2-methyl-5-phosphomethylpyrimidine phosphotransferase | ATP + 4-Amino-5-phosphomethyl-2-methylpyrimidine ⇌ ADP + 4-Amino-2-methyl-5-diphosphomethylpyrimidine | cytosol | 2.7.4.7 | peg.1569 | -
2-Methyl-4-amino-5-hydroxymethylpyrimidine-diphosphate:4-methyl-5- | H+ + 4-Methyl-5--2-phosphoethyl-thiazole + 4-Amino-2-methyl-5-diphosphomethylpyrimidine ⇌ PPi + Thiamine phosphate | cytosol | 2.5.1.3 | (peg.1563) or (peg.1567) | -
ATP:4-methyl-5-(2-hydroxyethyl)-thiazole 2-phosphotransferase | ATP + 4-Methyl-5--2-hydroxyethyl-thiazole ⇌ ADP + 4-Methyl-5--2-phosphoethyl-thiazole | cytosol | 2.7.1.50 | peg.1568 | -

Genes: peg.1082, peg.1563, peg.1567, peg.711, peg.1568, peg.1569

Subsystem: Thiamin biosynthesis